PlantCoreMetabolism v2.0.0 (sshameer/DielLeafModeling): chlorophyllcycle
Organism: an organism or community that the file does not name
7 reactions.

reaction | equation | compartment | EC | gene rule | PMID
RXN_7676_p: RXN-7676:Chlorophyllide-a oxygenase | NADPH + OXYGEN-MOLECULE + H+ + CHLOROPHYLLIDE-A -> NADP + H2O + CPD-7015 | plastid | 1.13.12.14 | - | -
RXN_7677_p: RXN-7677:Chlorophyllide-a oxygenase | CPD-7015 + NADPH + OXYGEN-MOLECULE + H+ -> CPD-7014 + NADP + 2 H2O | plastid | 1.13.12.14 | - | -
RXN_7674_p: RXN-7674:NIL | CPD-7014 + 0.2 aPHYTYL-PYROPHOSPHATE_p + 0.8 PHYTYL-PYROPHOSPHATE -> CHLOROPHYLL-B + 0.65 H+ + 0.55 PPi + 0.45 bPPI | plastid | 2.5.1.- | - | -
RXN_7678_NAD_p: RXN-7678:NIL | CHLOROPHYLL-B + NADH + H+ -> CPD-7016 + NAD | plastid | 1.1.1.294 | - | -
RXN_7679_p: RXN-7679:NIL | CPD-7016 + 2 Reduced_ferredoxins + 2 H+ -> CHLOROPHYLL-A + 2 Oxidized_ferredoxins + H2O | plastid | 1.17.7.- | - | -
RXN1F_66_p: RXN1F-66:NIL | 0.2 aPHYTYL-PYROPHOSPHATE_p + 0.8 PHYTYL-PYROPHOSPHATE + CHLOROPHYLLIDE-A <-> CHLOROPHYLL-A + 0.65 H+ + 0.55 PPi + 0.45 bPPI | plastid | 2.5.1.62 | - | -
RXN_7678_NADP_p: RXN-7678:NIL | CHLOROPHYLL-B + H+ + NADPH -> CPD-7016 + NADP | plastid | 1.1.1.294 | - | -